One subsystem of EMBL GEMs Staphylococcus vitulinus F1028, a genome-scale metabolic model of Staphylococcus vitulinus F1028: 4 reactions and 5 genes.
The model file names no subsystems; reactions are grouped by the subsystem or pathway that their identifiers have in BiGG, VMH, KEGG or MetaCyc, so a group may be only a fragment of its pathway.

1. R R  butanediol dehydrogenase, EC 1.1.1.4
   Nicotinamide adenine dinucleotide + R R 2 3 Butanediol <=> H+ + Nicotinamide adenine dinucleotide - reduced + R Acetoin  (cytosol)
   Genes: WP_016910999.1

2. Butyrate kinase, EC 2.7.2.7
   ATP + Butyrate (n-C4:0) => ADP + Butanoyl phosphate  (cytosol)
   Genes: buk

3. Phosphate butyryltransferase, EC 2.3.1.19
   Butanoyl-CoA + Phosphate <=> Coenzyme A + Butanoyl phosphate  (cytosol)
   Genes: I6J10_RS05025

4. HCO3 equilibration reaction, EC 4.2.1.1
   CO2 + H2O <=> H+ + Bicarbonate  (cytosol)
   Genes: I6J10_RS07110 or WP_016912936.1 (can also be spontaneous)

Genes: WP_016910999.1, buk, I6J10_RS07110, WP_016912936.1, I6J10_RS05025

Subsystem: Butanoate metabolism